One subsystem of bin31.fa_assembly.RAST.mdl (vicru93/Community-scale-metabolic-modelling-in-AD), a genome-scale metabolic model of an organism or community that the file does not name: 5 reactions and 10 genes.
The model file names no subsystems; reactions are grouped by the subsystem or pathway that their identifiers have in BiGG, VMH, KEGG or MetaCyc, so a group may be only a fragment of its pathway.

1. Undecaprenyl-diphospho-N-acetylmuramoyl-(N-acetylglucosamine)-L-alanyl-gamma-D-glutamyl-L-lysyl-D-alanyl-D-alanine:ammonia ligase (ADP-forming), EC 6.3.5.-
   ATP + NH3 + Undecaprenyl-diphospho-N-acetylmuramoyl-(N-acetylglucosamine)-L-alanyl-gamma-D-glutamyl-L-lysyl-D-alanyl-D-alanine => ADP + Phosphate + H+ + Undecaprenyl-diphospho-N-acetylmuramoyl-(N-acetylglucosamine)-L-alanyl-D-isoglutaminyl-L-lysyl-D-alanyl-D-alanine  (cytosol)
   Genes: bin31.fa_assembly.RAST.CDS.1017 and bin31.fa_assembly.RAST.CDS.1017_mRNA and bin31.fa_assembly.RAST.CDS.1615_mRNA and bin31.fa_assembly.RAST.CDS.1506 and bin31.fa_assembly.RAST.CDS.1615 and bin31.fa_assembly.RAST.CDS.1506_mRNA

2. Undecaprenyl-diphospho-N-acetylmuramoyl-(N-acetylglucosamine)-, EC 6.3.1.2
   ATP + NH3 + Undecaprenyl-diphospho-N-acetylmuramoyl--N-acetylglucosamine-L-ala-D-glu-meso-2-6-diaminopimeloyl-D-ala-D-ala => ADP + Phosphate + H+ + Undecaprenyl-diphospho-N-acetylmuramoyl-(N-acetylglucosamine)-L-alanyl-D-glutaminyl-meso-2,6-diaminopimeloyl-D-alanyl-D-alanine  (cytosol)
   Genes: bin31.fa_assembly.RAST.CDS.1017 and bin31.fa_assembly.RAST.CDS.1017_mRNA and bin31.fa_assembly.RAST.CDS.1615_mRNA and bin31.fa_assembly.RAST.CDS.1506 and bin31.fa_assembly.RAST.CDS.1615 and bin31.fa_assembly.RAST.CDS.1506_mRNA

3. Undecaprenyl-diphosphate phosphohydrolase, EC 3.6.1.27
   H2O + Bactoprenyl diphosphate => Phosphate + 2 H+ + Undecaprenylphosphate  (cytosol)
   Genes: bin31.fa_assembly.RAST.CDS.363 and bin31.fa_assembly.RAST.CDS.363_mRNA

4. UDPMurAc(oyl-L-Ala-D-gamma-Glu-L-Lys-D-Ala-D-Ala):undecaprenyl-phosphate phospho-N-acetylmuramoyl-pentapeptide-transferase, EC 2.7.8.13
   Undecaprenylphosphate + UDPMurAc(oyl-L-Ala-D-gamma-Glu-L-Lys-D-Ala-D-Ala) <=> UMP + MurAc(oyl-L-Ala-D-gamma-Glu-L-Lys-D-Ala-D-Ala)-diphospho- undecaprenol  (cytosol)
   Genes: bin31.fa_assembly.RAST.CDS.919 and bin31.fa_assembly.RAST.CDS.919_mRNA

5. UDP-N-acetylmuramoyl-L-alanyl-gamma-D-glutamyl-meso-2,6-diaminopimeloyl-D-alanyl-D-alanine:undecaprenyl-phosphate phospho-N-acetylmuramoyl-pentapeptide-transferase, EC 2.7.8.13
   Undecaprenylphosphate + UDP-N-acetylmuramoyl-L-alanyl-D-glutamyl-6-carboxy-L-lysyl-D-alanyl- D-alanine <=> UMP + Undecaprenyl-diphospho-N-acetylmuramoyl-L-alanyl-D-glutamyl-meso-2-6-diaminopimeloyl-D-alanyl-D-alanine  (cytosol)
   Genes: bin31.fa_assembly.RAST.CDS.919 and bin31.fa_assembly.RAST.CDS.919_mRNA

Genes: bin31.fa_assembly.RAST.CDS.919, bin31.fa_assembly.RAST.CDS.919_mRNA, bin31.fa_assembly.RAST.CDS.1017, bin31.fa_assembly.RAST.CDS.1017_mRNA, bin31.fa_assembly.RAST.CDS.1615_mRNA, bin31.fa_assembly.RAST.CDS.1506, bin31.fa_assembly.RAST.CDS.1615, bin31.fa_assembly.RAST.CDS.1506_mRNA, bin31.fa_assembly.RAST.CDS.363, bin31.fa_assembly.RAST.CDS.363_mRNA

Subsystem: Peptidoglycan biosynthesis